A KEGG organism pathway
Organism: Paraburkholderia edwinii (Prokaryotes > Bacteria > Betaproteobacteria > Paraburkholderia) (part 1 of 3)
The steps and any description are KEGG's general ones. This genome's genes are matched to them by orthology.

## Reaction sequence 1
(1) CO2 + D-Ribulose 1,5-bisphosphate <=> 3-Phospho-D-glycerate. D-Ribulose 1,5-bisphosphate + CO2 + H2O <=> 2 3-Phospho-D-glycerate (R00024, EC 4.1.1.39). Catalysed by ribulose-bisphosphate carboxylase large chain: KZJ38_25000; ribulose-bisphosphate carboxylase small chain: KZJ38_25005.
(2) 3-Phospho-D-glycerate <=> 3-Phospho-D-glyceroyl phosphate. ATP + 3-Phospho-D-glycerate <=> ADP + 3-Phospho-D-glyceroyl phosphate (R01512, EC 2.7.2.3). Catalysed by phosphoglycerate kinase: KZJ38_20215.
(3) 3-Phospho-D-glyceroyl phosphate <=> D-Glyceraldehyde 3-phosphate. D-Glyceraldehyde 3-phosphate + Orthophosphate + NAD+ <=> 3-Phospho-D-glyceroyl phosphate + NADH + H+ (R01061, EC 1.2.1.12). Catalysed by glyceraldehyde 3-phosphate dehydrogenase (phosphorylating): gap (KZJ38_04255).
(4) D-Glyceraldehyde 3-phosphate <=> Glycerone phosphate (R01015, EC 5.3.1.1). Catalysed by triosephosphate isomerase (TIM): tpiA (KZJ38_08325).
(5) D-Glyceraldehyde 3-phosphate + Glycerone phosphate <=> D-Fructose 1,6-bisphosphate. D-Fructose 1,6-bisphosphate <=> Glycerone phosphate + D-Glyceraldehyde 3-phosphate (R01068, EC 4.1.2.13). Catalysed by fructose-bisphosphate aldolase, class I: KZJ38_35110; fructose-bisphosphate aldolase, class II: fba (KZJ38_20205).
(6) D-Fructose 1,6-bisphosphate <=> D-Fructose 6-phosphate. D-Fructose 1,6-bisphosphate + H2O <=> D-Fructose 6-phosphate + Orthophosphate (R00762, EC 3.1.3.11). Catalysed by fructose-1,6-bisphosphatase I / sedoheptulose-1,7-bisphosphatase: KZJ38_25015; fructose-1,6-bisphosphatase I: KZJ38_06130.
(7) D-Fructose 6-phosphate + D-Glyceraldehyde 3-phosphate <=> D-Erythrose 4-phosphate + D-Xylulose 5-phosphate (R01067, EC 2.2.1.1). Catalysed by transketolase: tkt (KZJ38_04250), tkt (KZJ38_12400).
(8) D-Erythrose 4-phosphate + Glycerone phosphate <=> Sedoheptulose 1,7-bisphosphate. Sedoheptulose 1,7-bisphosphate <=> Glycerone phosphate + D-Erythrose 4-phosphate (R01829, EC 4.1.2.13). Catalysed by fructose-bisphosphate aldolase, class I: KZJ38_35110; fructose-bisphosphate aldolase, class II: fba.
(9) From the product of step 7: D-Erythrose 4-phosphate + D-Fructose 6-phosphate <=> Sedoheptulose 7-phosphate + D-Glyceraldehyde 3-phosphate. Sedoheptulose 7-phosphate + D-Glyceraldehyde 3-phosphate <=> D-Erythrose 4-phosphate + D-Fructose 6-phosphate (R08575, EC 2.2.1.2). Catalysed by transaldolase: tal (KZJ38_15030).
(10) From the product of step 8: Sedoheptulose 1,7-bisphosphate <=> Sedoheptulose 7-phosphate. Sedoheptulose 1,7-bisphosphate + H2O <=> Sedoheptulose 7-phosphate + Orthophosphate (R01845, EC 3.1.3.11, 3.1.3.37). Catalysed by fructose-1,6-bisphosphatase I / sedoheptulose-1,7-bisphosphatase: KZJ38_25015.
(11) Sedoheptulose 7-phosphate + D-Glyceraldehyde 3-phosphate <=> D-Ribose 5-phosphate + D-Xylulose 5-phosphate (R01641, EC 2.2.1.1). Catalysed by transketolase: tkt.
(12) D-Ribose 5-phosphate <=> D-Ribulose 5-phosphate (R01056, EC 5.3.1.6). Catalysed by ribose 5-phosphate isomerase A: rpiA (KZJ38_09530); ribose 5-phosphate isomerase B: rpiB (KZJ38_35475).
(13) From the product of step 11: D-Xylulose 5-phosphate <=> D-Ribulose 5-phosphate. D-Ribulose 5-phosphate <=> D-Xylulose 5-phosphate (R01529, EC 5.1.3.1). Catalysed by ribulose-phosphate 3-epimerase: rpe (KZJ38_03730).
(14) D-Ribulose 5-phosphate <=> D-Ribulose 1,5-bisphosphate. ATP + D-Ribulose 5-phosphate <=> ADP + D-Ribulose 1,5-bisphosphate (R01523, EC 2.7.1.19). Catalysed by phosphoribulokinase: KZJ38_25020.

## Reaction sequence 2
(1) beta-D-Glucose 6-phosphate <=> D-Glucono-1,5-lactone 6-phosphate. beta-D-Glucose 6-phosphate + NADP+ <=> D-Glucono-1,5-lactone 6-phosphate + NADPH + H+ (R02736, EC 1.1.1.363, 1.1.1.49). Catalysed by glucose-6-phosphate 1-dehydrogenase: zwf (KZJ38_05375), zwf (KZJ38_18835), zwf (KZJ38_30750). Alternatively: beta-D-Glucose 6-phosphate + NAD+ <=> D-Glucono-1,5-lactone 6-phosphate + NADH + H+ (R10907, EC 1.1.1.363). Catalysed by glucose-6-phosphate 1-dehydrogenase: zwf.
(2) D-Glucono-1,5-lactone 6-phosphate <=> 6-Phospho-D-gluconate. D-Glucono-1,5-lactone 6-phosphate + H2O <=> 6-Phospho-D-gluconate (R02035, EC 3.1.1.31). Catalysed by 6-phosphogluconolactonase: pgl (KZJ38_18840); 6-phosphogluconolactonase: KZJ38_14960.
(3) 6-Phospho-D-gluconate <=> D-Ribulose 5-phosphate. 6-Phospho-D-gluconate + NADP+ <=> D-Ribulose 5-phosphate + CO2 + NADPH + H+ (R01528, EC 1.1.1.44). Catalysed by 6-phosphogluconate dehydrogenase: gnd (KZJ38_12395), gndA (KZJ38_35590). Alternatively: 6-Phospho-D-gluconate + NAD+ <=> D-Ribulose 5-phosphate + CO2 + NADH + H+ (R10221, EC 1.1.1.343). Catalysed by 6-phosphogluconate dehydrogenase: gnd, gndA.
(4) D-Ribulose 5-phosphate <=> D-Xylulose 5-phosphate. Reaction R01529 (rpe), as in step 13 of reaction sequence 1.
(5) From the product of step 3: D-Ribulose 5-phosphate <=> D-Ribose 5-phosphate. Reaction R01056 (rpiA, rpiB), as in step 12 of reaction sequence 1.
(6) D-Ribose 5-phosphate + D-Xylulose 5-phosphate <=> Sedoheptulose 7-phosphate + D-Glyceraldehyde 3-phosphate. Reaction R01641 (tkt), as in step 11 of reaction sequence 1.
(7) Sedoheptulose 7-phosphate + D-Glyceraldehyde 3-phosphate <=> D-Erythrose 4-phosphate + D-Fructose 6-phosphate. Reaction R08575 (tal), as in step 9 of reaction sequence 1.
(8) D-Erythrose 4-phosphate + D-Xylulose 5-phosphate <=> D-Fructose 6-phosphate + D-Glyceraldehyde 3-phosphate. Reaction R01067 (tkt), as in step 7 of reaction sequence 1.
(9) D-Fructose 6-phosphate <=> alpha-D-Glucose 6-phosphate. alpha-D-Glucose 6-phosphate <=> D-Fructose 6-phosphate (R13199, EC 5.3.1.9). Catalysed by glucose-6-phosphate isomerase: pgi (KZJ38_10475).
(10) alpha-D-Glucose 6-phosphate <=> beta-D-Glucose 6-phosphate (R02739, EC 5.3.1.9). Catalysed by glucose-6-phosphate isomerase: pgi.

## Reaction sequence 3 (genes listed for only part of it)
(1) Oxaloacetate + Propanoyl-CoA <=> 2-Methylcitrate. 2-Methylcitrate + CoA <=> Propanoyl-CoA + Oxaloacetate + H2O (R00931, EC 2.3.3.5). Catalysed by 2-methylcitrate synthase: prpC (KZJ38_31115), prpC (KZJ38_36270).
(2) 2-Methylcitrate <=> 2-Methyl-trans-aconitate. Reaction R11263. No gene is listed for this step.
(3) 2-Methyl-trans-aconitate <=> (Z)-But-2-ene-1,2,3-tricarboxylate (R11264, EC 5.3.3.-). Catalysed by 2-methylaconitate isomerase: prpF (KZJ38_20480).
- Alternative to steps 2-3: 2-Methylcitrate <=> (Z)-But-2-ene-1,2,3-tricarboxylate. 2-Methylcitrate <=> (Z)-But-2-ene-1,2,3-tricarboxylate + H2O (R04424, EC 4.2.1.79). Catalysed by 2-methylcitrate dehydratase: KZJ38_36280.
(4) (Z)-But-2-ene-1,2,3-tricarboxylate <=> (2S,3R)-3-Hydroxybutane-1,2,3-tricarboxylate. (2S,3R)-3-Hydroxybutane-1,2,3-tricarboxylate <=> (Z)-But-2-ene-1,2,3-tricarboxylate + H2O (R04425, EC 4.2.1.99). Catalysed by aconitate hydratase A / 2-methylisocitrate dehydratase: acnA (KZJ38_36285).
(5) (2S,3R)-3-Hydroxybutane-1,2,3-tricarboxylate <=> Succinate. (2S,3R)-3-Hydroxybutane-1,2,3-tricarboxylate <=> Pyruvate + Succinate (R00409, EC 4.1.3.30). Catalysed by isocitrate/methylisocitrate lyase: aceA (KZJ38_13620); methylisocitrate lyase: prpB (KZJ38_31120).
(6) Succinate <=> Fumarate. Quinone + Succinate <=> Hydroquinone + Fumarate (R02164, EC 1.3.5.1). Catalysed by succinate dehydrogenase flavoprotein subunit: sdhA (KZJ38_36240); succinate dehydrogenase iron-sulfur subunit: KZJ38_11610, KZJ38_36235; succinate dehydrogenase cytochrome b subunit: sdhC (KZJ38_36250); succinate dehydrogenase membrane anchor subunit: sdhD (KZJ38_36245); succinate dehydrogenase flavoprotein subunit: KZJ38_22680; succinate dehydrogenase iron-sulfur subunit: KZJ38_22705; succinate dehydrogenase subunit C: KZJ38_22700; succinate dehydrogenase subunit D: sdhC (KZJ38_22695).
(7) Fumarate <=> (S)-Malate. (S)-Malate <=> Fumarate + H2O (R01082, EC 4.2.1.2). Catalysed by fumarate hydratase, class I: KZJ38_08695; fumarate hydratase, class II: fumC (KZJ38_06700), fumC (KZJ38_24295).
(8) (S)-Malate <=> Oxaloacetate. (S)-Malate + NAD+ <=> Oxaloacetate + NADH + H+ (R00342, EC 1.1.1.37). Catalysed by malate dehydrogenase: KZJ38_36260.

## Reaction sequence 4
(1) beta-D-Glucose 6-phosphate <=> D-Glucono-1,5-lactone 6-phosphate. Reaction R02736 (zwf), as in step 1 of reaction sequence 2.
(2) D-Glucono-1,5-lactone 6-phosphate <=> 6-Phospho-D-gluconate. Reaction R02035 (pgl, KZJ38_14960), as in step 2 of reaction sequence 2.
(3) 6-Phospho-D-gluconate <=> 2-Dehydro-3-deoxy-6-phospho-D-gluconate. 6-Phospho-D-gluconate <=> 2-Dehydro-3-deoxy-6-phospho-D-gluconate + H2O (R02036, EC 4.2.1.12). Catalysed by phosphogluconate dehydratase: edd (KZJ38_04350).
(4) 2-Dehydro-3-deoxy-6-phospho-D-gluconate <=> D-Glyceraldehyde 3-phosphate + Pyruvate (R05605, EC 4.1.2.14). Catalysed by 2-dehydro-3-deoxyphosphogluconate aldolase / (4S)-4-hydroxy-2-oxoglutarate aldolase: eda (KZJ38_04355).

## Reaction sequence 5
(1) Ectoine <=> N(alpha)-Acetyl-L-2,4-diaminobutyrate. Ectoine + H2O <=> N(alpha)-Acetyl-L-2,4-diaminobutyrate (R09800, EC 3.5.4.44). Catalysed by ectoine hydrolase: doeA (KZJ38_29855).
(2) N(alpha)-Acetyl-L-2,4-diaminobutyrate <=> L-2,4-Diaminobutanoate. N(alpha)-Acetyl-L-2,4-diaminobutyrate + H2O <=> L-2,4-Diaminobutanoate + Acetate (R09801, EC 3.5.1.125). Catalysed by N2-acetyl-L-2,4-diaminobutanoate deacetylase: doeB (KZJ38_29860).
(3) L-2,4-Diaminobutanoate <=> L-Aspartate 4-semialdehyde. L-Glutamate + L-Aspartate 4-semialdehyde <=> 2-Oxoglutarate + L-2,4-Diaminobutanoate (R06977, EC 2.6.1.76). Catalysed by L-2,4-diaminobutyrate transaminase: KZJ38_29875.
(4) L-Aspartate 4-semialdehyde <=> L-Aspartate. L-Aspartate 4-semialdehyde + NAD+ + H2O <=> L-Aspartate + NADH + H+ (R09805, EC 1.2.1.-). Catalysed by aspartate-semialdehyde dehydrogenase: KZJ38_29870.

## Reaction sequence 6
(1) Nitrate <=> Nitrite. Nitrite + Acceptor + H2O <=> Nitrate + Reduced acceptor (R00798, EC 1.7.99.-). Catalysed by nitrate reductase / nitrite oxidoreductase, alpha subunit: KZJ38_17505; nitrate reductase / nitrite oxidoreductase, beta subunit: narH (KZJ38_17500); assimilatory nitrate reductase catalytic subunit: KZJ38_34540; nitrate reductase gamma subunit: narI (KZJ38_17490).
(2) Nitrite <=> Ammonia. Ammonia + 3 NAD+ + 2 H2O <=> Nitrite + 3 NADH + 3 H+ (R00787, EC 1.7.1.4). Catalysed by nitrite reductase [NAD(P)H] small subunit: nirD (KZJ38_34535); nitrite reductase [NAD(P)H] large subunit: nirB (KZJ38_34530). Alternatively: Ammonia + 3 NADP+ + 2 H2O <=> Nitrite + 3 NADPH + 3 H+ (R00789, EC 1.7.1.4). Catalysed by nitrite reductase [NAD(P)H] small subunit: nirD; nitrite reductase [NAD(P)H] large subunit: nirB.

## Reaction sequence 7
(1) Acetyl-CoA <=> Acetyl phosphate. Acetyl-CoA + Orthophosphate <=> CoA + Acetyl phosphate (R00230, EC 2.3.1.8). Catalysed by phosphate acetyltransferase: pta (KZJ38_11940), KZJ38_31390.
(2) Acetyl phosphate <=> Acetate. ATP + Acetate <=> ADP + Acetyl phosphate (R00315, EC 2.7.2.1). Catalysed by acetate kinase: KZJ38_31395.

## Reaction sequence 8 (genes listed for only part of it)
(1) Acetyl-CoA <=> Pyruvate. Reaction R01196 or R10866. No gene is listed for this step.
(2) Pyruvate <=> Phosphoenolpyruvate. ATP + Pyruvate + H2O <=> AMP + Phosphoenolpyruvate + Orthophosphate (R00199, EC 2.7.9.2). Catalysed by pyruvate, water dikinase: ppsA (KZJ38_13380).
(3) Phosphoenolpyruvate <=> Oxaloacetate. Orthophosphate + Oxaloacetate <=> H2O + Phosphoenolpyruvate + CO2 (R00345, EC 4.1.1.31). Catalysed by phosphoenolpyruvate carboxylase: ppc (KZJ38_15400).
(4) Oxaloacetate <=> (S)-Malate. Reaction R00342 (KZJ38_36260), as in step 8 of reaction sequence 3.
(5) (S)-Malate <=> Fumarate. Reaction R01082 (KZJ38_08695, fumC), as in step 7 of reaction sequence 3.
(6) Fumarate <=> Succinate. Reaction R02164 (sdhA, KZJ38_11610, KZJ38_36235, sdhC, sdhD, KZJ38_22680, KZJ38_22705, KZJ38_22700), as in step 6 of reaction sequence 3.
(7) Succinate <=> Succinyl-CoA. ATP + Succinate + CoA <=> ADP + Orthophosphate + Succinyl-CoA (R00405, EC 6.2.1.5). Catalysed by succinyl-CoA synthetase alpha subunit: sucD (KZJ38_20285), sucD (KZJ38_29585); succinyl-CoA synthetase beta subunit: sucC (KZJ38_20290), sucC (KZJ38_29590).
(8) Succinyl-CoA <=> 2-Oxoglutarate. Reaction R01197. No gene is listed for this step.
(9) 2-Oxoglutarate <=> Isocitrate. Isocitrate + NADP+ <=> 2-Oxoglutarate + CO2 + NADPH + H+ (R00267, EC 1.1.1.42). Catalysed by isocitrate dehydrogenase: KZJ38_11955, icd (KZJ38_19640).
(10) Isocitrate <=> cis-Aconitate. Isocitrate <=> cis-Aconitate + H2O (R01900, EC 4.2.1.3). Catalysed by aconitate hydratase: acnA.
(11) cis-Aconitate <=> Citrate. Citrate <=> cis-Aconitate + H2O (R01325, EC 4.2.1.3). Catalysed by aconitate hydratase: acnA.
(12) Citrate <=> (3S)-Citryl-CoA. Reaction R01322. No gene is listed for this step.
(13) (3S)-Citryl-CoA <=> Oxaloacetate + Acetyl-CoA. Reaction R00354. No gene is listed for this step.

## Reaction sequence 9 (genes listed for only part of it)
(1) Glycine <=> L-Serine. 5,10-Methylenetetrahydrofolate + Glycine + H2O <=> Tetrahydrofolate + L-Serine (R00945, EC 2.1.2.1). Catalysed by glycine hydroxymethyltransferase: KZJ38_05120.
(2) L-Serine <=> Hydroxypyruvate. L-Serine + Glyoxylate <=> Hydroxypyruvate + Glycine (R00588, EC 2.6.1.45). Catalysed by alanine-glyoxylate transaminase / serine-glyoxylate transaminase / serine-pyruvate transaminase: KZJ38_24495, KZJ38_26080.
(3) Hydroxypyruvate <=> D-Glycerate. D-Glycerate + NAD+ <=> Hydroxypyruvate + NADH + H+ (R01388, EC 1.1.1.81). Catalysed by glyoxylate/hydroxypyruvate/2-ketogluconate reductase: KZJ38_06800, KZJ38_10965, KZJ38_13070; glyoxylate/hydroxypyruvate reductase: KZJ38_00105.
(4) D-Glycerate <=> 2-Phospho-D-glycerate. D-Glycerate + ATP <=> 2-Phospho-D-glycerate + ADP (R08572, EC 2.7.1.165). Catalysed by glycerate 2-kinase: KZJ38_10415.
(5) 2-Phospho-D-glycerate <=> Phosphoenolpyruvate. 2-Phospho-D-glycerate <=> Phosphoenolpyruvate + H2O (R00658, EC 4.2.1.11). Catalysed by enolase 1/2/3: eno (KZJ38_14090).
(6) Phosphoenolpyruvate <=> Oxaloacetate. Reaction R00345 (ppc), as in step 3 of reaction sequence 8.
(7) Oxaloacetate <=> (S)-Malate. Reaction R00342 (KZJ38_36260), as in step 8 of reaction sequence 3.
(8) (S)-Malate <=> L-Malyl-CoA. Reaction R01256. No gene is listed for this step.
(9) L-Malyl-CoA <=> Glyoxylate. Reaction R00473. No gene is listed for this step.
(10) Glyoxylate <=> Glycine. Reaction R00588 (KZJ38_24495, KZJ38_26080), as in step 2 of reaction sequence 9.

## Reaction sequence 10 (genes listed for only part of it)
(1) Phenylacetic acid <=> Phenylacetyl-CoA. ATP + Phenylacetic acid + CoA <=> AMP + Diphosphate + Phenylacetyl-CoA (R02539, EC 6.2.1.30). Catalysed by phenylacetate-CoA ligase: paaF (KZJ38_03750).
(2) Phenylacetyl-CoA <=> 2-(1,2-Epoxy-1,2-dihydrophenyl)acetyl-CoA. Phenylacetyl-CoA + Oxygen + NADPH + H+ <=> 2-(1,2-Epoxy-1,2-dihydrophenyl)acetyl-CoA + H2O + NADP+ (R09838, EC 1.14.13.149). Catalysed by ring-1,2-phenylacetyl-CoA epoxidase subunit PaaA: paaA (KZJ38_02820); ring-1,2-phenylacetyl-CoA epoxidase subunit PaaB: paaB (KZJ38_02815); ring-1,2-phenylacetyl-CoA epoxidase subunit PaaC: paaC (KZJ38_02810); ring-1,2-phenylacetyl-CoA epoxidase subunit PaaD: KZJ38_02805; ring-1,2-phenylacetyl-CoA epoxidase subunit PaaE: paaK (KZJ38_02800).
(3) 2-(1,2-Epoxy-1,2-dihydrophenyl)acetyl-CoA <=> 2-Oxepin-2(3H)-ylideneacetyl-CoA (R09837, EC 5.3.3.18). Catalysed by 2-(1,2-epoxy-1,2-dihydrophenyl)acetyl-CoA isomerase: paaG (KZJ38_03760).
(4) 2-Oxepin-2(3H)-ylideneacetyl-CoA <=> 3-Oxo-5,6-dehydrosuberyl-CoA semialdehyde. Reaction R09836. No gene is listed for this step.
(5) 3-Oxo-5,6-dehydrosuberyl-CoA semialdehyde <=> 3-Oxo-5,6-dehydrosuberyl-CoA. Reaction R09820. No gene is listed for this step.
(6) 3-Oxo-5,6-dehydrosuberyl-CoA <=> 5-Carboxy-2-pentenoyl-CoA. 3-Oxo-5,6-dehydrosuberyl-CoA + CoA <=> 5-Carboxy-2-pentenoyl-CoA + Acetyl-CoA (R09839, EC 2.3.1.223). Catalysed by 2-(1,2-epoxy-1,2-dihydrophenyl)acetyl-CoA isomerase: paaG.
(7) 5-Carboxy-2-pentenoyl-CoA <=> (3S)-3-Hydroxyadipyl-CoA. 5-Carboxy-2-pentenoyl-CoA + H2O <=> (3S)-3-Hydroxyadipyl-CoA (R06942, EC 4.2.1.17). Catalysed by enoyl-CoA hydratase: KZJ38_03770.
(8) (3S)-3-Hydroxyadipyl-CoA <=> 3-Oxoadipyl-CoA. (3S)-3-Hydroxyadipyl-CoA + NAD+ <=> 3-Oxoadipyl-CoA + NADH + H+ (R06941, EC 1.1.1.157). Catalysed by 3-hydroxybutyryl-CoA dehydrogenase: KZJ38_08465.
(9) 3-Oxoadipyl-CoA <=> Succinyl-CoA. Succinyl-CoA + Acetyl-CoA <=> CoA + 3-Oxoadipyl-CoA (R00829, EC 2.3.1.16, 2.3.1.174). Catalysed by acetyl-CoA acyltransferase: KZJ38_20760; 3-oxoadipyl-CoA thiolase: pcaF (KZJ38_35325).

## Reaction sequence 11
(1) Sulfate <=> Adenylyl sulfate. ATP + Sulfate <=> Diphosphate + Adenylyl sulfate (R00529, EC 2.7.7.4). Catalysed by bifunctional enzyme CysN/CysC: cysC (KZJ38_01925); sulfate adenylyltransferase subunit 1: KZJ38_15705; sulfate adenylyltransferase subunit 2: cysD (KZJ38_15710).
(2) Adenylyl sulfate <=> 3'-Phosphoadenylyl sulfate. ATP + Adenylyl sulfate <=> ADP + 3'-Phosphoadenylyl sulfate (R00509, EC 2.7.1.25). Catalysed by bifunctional enzyme CysN/CysC: cysC.
(3) 3'-Phosphoadenylyl sulfate <=> Sulfite. Thioredoxin + 3'-Phosphoadenylyl sulfate <=> Thioredoxin disulfide + Sulfite + Adenosine 3',5'-bisphosphate (R02021, EC 1.8.4.8). Catalysed by phosphoadenosine phosphosulfate reductase: KZJ38_15715.
(4) Sulfite <=> Hydrogen sulfide. Hydrogen sulfide + 3 NADP+ + 3 H2O <=> Sulfite + 3 NADPH + 3 H+ (R00858, EC 1.8.1.2). Catalysed by sulfite reductase (NADPH) hemoprotein beta-component: KZJ38_15725, KZJ38_28830.

## Reaction sequence 12 (genes listed for only part of it)
(1) D-Galacturonate <=> D-Tagaturonate. Reaction R01983. No gene is listed for this step.
(2) D-Tagaturonate <=> D-Altronate. D-Altronate + NAD+ <=> D-Tagaturonate + NADH + H+ (R02555, EC 1.1.1.58). Catalysed by tagaturonate reductase: KZJ38_25290.
(3) D-Altronate <=> 2-Dehydro-3-deoxy-D-gluconate. D-Altronate <=> 2-Dehydro-3-deoxy-D-gluconate + H2O (R01540, EC 4.2.1.7). Catalysed by altronate dehydratase large subunit: KZJ38_22185.
(4) 2-Dehydro-3-deoxy-D-gluconate <=> 2-Dehydro-3-deoxy-6-phospho-D-gluconate. ATP + 2-Dehydro-3-deoxy-D-gluconate <=> ADP + 2-Dehydro-3-deoxy-6-phospho-D-gluconate (R01541, EC 2.7.1.45). Catalysed by 2-dehydro-3-deoxygluconokinase: KZJ38_10235, KZJ38_25300.
(5) 2-Dehydro-3-deoxy-6-phospho-D-gluconate <=> Pyruvate + D-Glyceraldehyde 3-phosphate. Reaction R05605 (eda), as in step 4 of reaction sequence 4.

## Reaction sequence 13 (genes listed for only part of it)
(1) S,S-Dimethyl-beta-propiothetin <=> 3-(Methylthio)propanoate. Reaction R10333. No gene is listed for this step.
(2) 3-(Methylthio)propanoate <=> 3-(Methylthio)propanoyl-CoA. ATP + 3-(Methylthio)propanoate + CoA <=> AMP + Diphosphate + 3-(Methylthio)propanoyl-CoA (R10820, EC 6.2.1.44). Catalysed by 3-(methylthio)propionyl---CoA ligase: KZJ38_10535, KZJ38_29660.
(3) 3-(Methylthio)propanoyl-CoA <=> 3-(Methylthio)acryloyl-CoA. 3-(Methylthio)propanoyl-CoA + Acceptor <=> 3-(Methylthio)acryloyl-CoA + Reduced acceptor (R11130, EC 1.3.99.41). Catalysed by 3-(methylsulfanyl)propanoyl-CoA dehydrogenase: KZJ38_06535, KZJ38_20770.
(4) 3-(Methylthio)acryloyl-CoA <=> Methanethiol + Acetaldehyde. Reaction R10936. No gene is listed for this step.

## Further reactions
- Acetyl-CoA <=> Malonyl-CoA. ATP + Acetyl-CoA + HCO3- <=> ADP + Orthophosphate + Malonyl-CoA (R00742, EC 6.4.1.2). Catalysed by acetyl-CoA carboxylase, biotin carboxylase subunit: accC (KZJ38_04090); acetyl-CoA carboxylase carboxyl transferase subunit alpha: KZJ38_13830; acetyl-CoA carboxylase carboxyl transferase subunit beta: accD (KZJ38_36170); acetyl-CoA carboxylase biotin carboxyl carrier protein: accB (KZJ38_04095).
- 3-Hydroxypropionyl-CoA <=> Propenoyl-CoA. 3-Hydroxypropionyl-CoA <=> Propenoyl-CoA + H2O (R03045, EC 4.2.1.17). Catalysed by enoyl-CoA hydratase: KZJ38_03770.
- (R)-Methylmalonyl-CoA <=> Succinyl-CoA (R00833, EC 5.4.99.2). Catalysed by methylmalonyl-CoA mutase: scpA (KZJ38_18585).
- Crotonoyl-CoA <=> (S)-3-Hydroxybutanoyl-CoA. (S)-3-Hydroxybutanoyl-CoA <=> Crotonoyl-CoA + H2O (R03026, EC 4.2.1.17). Catalysed by enoyl-CoA hydratase: KZJ38_03770.
- (S)-3-Hydroxybutanoyl-CoA <=> Acetoacetyl-CoA. (S)-3-Hydroxybutanoyl-CoA + NAD+ <=> Acetoacetyl-CoA + NADH + H+ (R01975, EC 1.1.1.35). Catalysed by 3-hydroxyacyl-CoA dehydrogenase: KZJ38_10540, KZJ38_20765.
- Acetoacetyl-CoA <=> Acetyl-CoA. 2 Acetyl-CoA <=> CoA + Acetoacetyl-CoA (R00238, EC 2.3.1.16, 2.3.1.9). Catalysed by acetyl-CoA C-acetyltransferase: KZJ38_00030, KZJ38_10205, KZJ38_10240, KZJ38_26465; acetyl-CoA acyltransferase: KZJ38_20760.
- 2-Hydroxymuconate <=> gamma-Oxalocrotonate (R03966, EC 5.3.2.6). Catalysed by 4-oxalocrotonate tautomerase: KZJ38_12485, KZJ38_28725, KZJ38_30495.
- 2-Hydroxy-2,4-pentadienoate <=> 4-Hydroxy-2-oxopentanoate. 2-Hydroxy-2,4-pentadienoate + H2O <=> 4-Hydroxy-2-oxopentanoate (R02601, EC 4.2.1.80). Catalysed by 2-keto-4-pentenoate hydratase: KZJ38_12970, KZJ38_26085.
- 4-Hydroxy-2-oxopentanoate <=> Pyruvate + Acetaldehyde. Acetaldehyde + Pyruvate <=> 4-Hydroxy-2-oxopentanoate (R00750, EC 4.1.3.39). Catalysed by 4-hydroxy 2-oxovalerate aldolase: dmpG (KZJ38_28105).
- Acetaldehyde <=> Acetyl-CoA. Acetaldehyde + CoA + NAD+ <=> Acetyl-CoA + NADH + H+ (R00228, EC 1.2.1.10). Catalysed by acetaldehyde dehydrogenase: KZJ38_28100.
- 2-Hydroxy-5-methyl-cis,cis-muconate <=> 2-Oxo-5-methyl-cis-muconate (R05389, EC 5.3.2.6). Catalysed by 4-oxalocrotonate tautomerase: KZJ38_12485, KZJ38_28725, KZJ38_30495.
- (R)-2-Hydroxybutane-1,2,4-tricarboxylate <=> (Z)-But-1-ene-1,2,4-tricarboxylate. (R)-2-Hydroxybutane-1,2,4-tricarboxylate <=> (Z)-But-1-ene-1,2,4-tricarboxylate + H2O (R03444, EC 4.2.1.114). Catalysed by methanogen homoaconitase small subunit: KZJ38_04415.
- (Z)-But-1-ene-1,2,4-tricarboxylate <=> Homoisocitrate. Homoisocitrate <=> (Z)-But-1-ene-1,2,4-tricarboxylate + H2O (R04371, EC 4.2.1.114). Catalysed by methanogen homoaconitase small subunit: KZJ38_04415.
- (R)-2-Hydroxybutane-1,2,4-tricarboxylate <=> Homoisocitrate (R09720, EC 4.2.1.114). Catalysed by methanogen homoaconitase small subunit: KZJ38_04415.
- (R)-(Homo)2-citrate <=> cis-(Homo)2-aconitate. (R)-(Homo)2-citrate <=> cis-(Homo)2-aconitate + H2O (R10392, EC 4.2.1.114). Catalysed by methanogen homoaconitase small subunit: KZJ38_04415.
- cis-(Homo)2-aconitate <=> (-)-threo-Iso(homo)2-citrate. cis-(Homo)2-aconitate + H2O <=> (-)-threo-Iso(homo)2-citrate (R10393, EC 4.2.1.114). Catalysed by methanogen homoaconitase small subunit: KZJ38_04415.
- (R)-(Homo)2-citrate <=> (-)-threo-Iso(homo)2-citrate (R10391, EC 4.2.1.114). Catalysed by methanogen homoaconitase small subunit: KZJ38_04415.
- (R)-(Homo)3-citrate <=> cis-(Homo)3-aconitate. (R)-(Homo)3-citrate <=> cis-(Homo)3-aconitate + H2O (R10395, EC 4.2.1.114). Catalysed by methanogen homoaconitase small subunit: KZJ38_04415.
- cis-(Homo)3-aconitate <=> (-)-threo-Iso(homo)3-citrate. cis-(Homo)3-aconitate + H2O <=> (-)-threo-Iso(homo)3-citrate (R10396, EC 4.2.1.114). Catalysed by methanogen homoaconitase small subunit: KZJ38_04415.
- (R)-(Homo)3-citrate <=> (-)-threo-Iso(homo)3-citrate (R10394, EC 4.2.1.114). Catalysed by methanogen homoaconitase small subunit: KZJ38_04415.
- Acetoacetyl-CoA <=> (R)-3-Hydroxybutanoyl-CoA. (R)-3-Hydroxybutanoyl-CoA + NADP+ <=> Acetoacetyl-CoA + NADPH + H+ (R01977, EC 1.1.1.36). Catalysed by acetoacetyl-CoA reductase: KZJ38_10210.
- (R)-3-Hydroxybutanoyl-CoA <=> Crotonoyl-CoA. (R)-3-Hydroxybutanoyl-CoA <=> Crotonoyl-CoA + H2O (R03027, EC 4.2.1.55). Catalysed by 3-hydroxybutyryl-CoA dehydratase: KZJ38_27760, KZJ38_28450.
- Crotonoyl-CoA <=> (2S)-Ethylmalonyl-CoA. (2S)-Ethylmalonyl-CoA + NADP+ <=> Crotonoyl-CoA + CO2 + NADPH + H+ (R09291, EC 1.3.1.85). Catalysed by crotonyl-CoA carboxylase/reductase: ccrA (KZJ38_27745).
- Oxaloacetate + Acetyl-CoA <=> Citrate. Citrate + CoA <=> Acetyl-CoA + H2O + Oxaloacetate (R00351, EC 2.3.3.1, 2.3.3.5). Catalysed by citrate synthase: KZJ38_19720, KZJ38_27990, gltA (KZJ38_34280), gltA (KZJ38_36225); 2-methylcitrate synthase: prpC.
- Isocitrate <=> Oxalosuccinate. Isocitrate + NADP+ <=> Oxalosuccinate + NADPH + H+ (R01899, EC 1.1.1.42). Catalysed by isocitrate dehydrogenase: KZJ38_11955, icd.
- Oxalosuccinate <=> 2-Oxoglutarate. Oxalosuccinate <=> 2-Oxoglutarate + CO2 (R00268, EC 1.1.1.42). Catalysed by isocitrate dehydrogenase: KZJ38_11955, icd.
- 2-Oxoglutarate <=> L-Glutamate. L-Glutamate + NADP+ + H2O <=> 2-Oxoglutarate + Ammonia + NADPH + H+ (R00248, EC 1.4.1.13, 1.4.1.3). Catalysed by glutamate dehydrogenase (NAD(P)+): KZJ38_04380; glutamate synthase (NADPH) large chain: KZJ38_03215; glutamate synthase (NADPH) small chain: KZJ38_03220.
- 5-Oxopentanoate <=> Glutarate. 5-Oxopentanoate + NAD+ + H2O <=> Glutarate + NADH + H+ (R02401, EC 1.2.1.20). Catalysed by succinate-semialdehyde dehydrogenase / glutarate-semialdehyde dehydrogenase: KZJ38_18025, KZJ38_27085.
- Glutarate <=> Glutaryl-CoA. Glutarate + Succinyl-CoA <=> Glutaryl-CoA + Succinate (R13035, EC 2.8.3.-). Catalysed by glutaryl-CoA transferase: KZJ38_07875.
- Glutaryl-CoA <=> Crotonoyl-CoA. Glutaryl-CoA + Electron-transferring flavoprotein <=> Crotonoyl-CoA + Reduced electron-transferring flavoprotein + CO2 (R02488, EC 1.3.8.6). Catalysed by glutaryl-CoA dehydrogenase: KZJ38_05180.
- L-Lysine <=> D-Lysine (R00460, EC 5.1.1.10). Catalysed by amino-acid racemase: KZJ38_14300.
- D-Lysine <=> 6-Amino-2-oxohexanoate (R13034). Catalysed by D-lysine oxidase: KZJ38_34490.
- Delta1-Piperideine-2-carboxylate <=> L-Pipecolate. L-Pipecolate + NADP+ <=> Delta1-Piperideine-2-carboxylate + NADPH + H+ (R02203, EC 1.5.1.1). Catalysed by 1-piperideine-2-carboxylate/1-pyrroline-2-carboxylate reductase [NAD(P)H]: KZJ38_30745.
- L-2-Aminoadipate 6-semialdehyde <=> L-2-Aminoadipate (R13037). Catalysed by L-aminoadipate-semialdehyde dehydrogenase: KZJ38_29750.
- trans-Cinnamate <=> cis-3-(3-Carboxyethenyl)-3,5-cyclohexadiene-1,2-diol. trans-Cinnamate + Oxygen + NADH + H+ <=> cis-3-(3-Carboxyethenyl)-3,5-cyclohexadiene-1,2-diol + NAD+ (R06783, EC 1.14.12.19). Catalysed by 3-phenylpropionate/trans-cinnamate dioxygenase ferredoxin reductase component: KZJ38_28645; 3-phenylpropionate/trans-cinnamate dioxygenase ferredoxin component: KZJ38_28650.
- Biphenyl <=> cis-2,3-Dihydro-2,3-dihydroxybiphenyl. Biphenyl + Oxygen + NADH + H+ <=> cis-2,3-Dihydro-2,3-dihydroxybiphenyl + NAD+ (R05263, EC 1.14.12.18). Catalysed by biphenyl 2,3-dioxygenase ferredoxin component: KZJ38_26700.
- Biphenyl <=> cis-2,3-Dihydro-2,3-dihydroxybiphenyl. Biphenyl + Oxygen + NADPH + H+ <=> cis-2,3-Dihydro-2,3-dihydroxybiphenyl + NADP+ (R05264, EC 1.14.12.18). Catalysed by biphenyl 2,3-dioxygenase ferredoxin component: KZJ38_26700.
- 4-Chlorobiphenyl <=> cis-2,3-Dihydro-2,3-dihydroxy-4'-chlorobiphenyl. 4-Chlorobiphenyl + Oxygen + NADH + H+ <=> cis-2,3-Dihydro-2,3-dihydroxy-4'-chlorobiphenyl + NAD+ (R05261, EC 1.14.12.18). Catalysed by biphenyl 2,3-dioxygenase ferredoxin component: KZJ38_26700.
- 4-Chlorobiphenyl <=> cis-2,3-Dihydro-2,3-dihydroxy-4'-chlorobiphenyl. 4-Chlorobiphenyl + Oxygen + NADPH + H+ <=> cis-2,3-Dihydro-2,3-dihydroxy-4'-chlorobiphenyl + NADP+ (R05262, EC 1.14.12.18). Catalysed by biphenyl 2,3-dioxygenase ferredoxin component: KZJ38_26700.
- CO2 <=> Formylmethanofuran. Formylmethanofuran + 2 Oxidized ferredoxin + H2O <=> Methanofuran + 2 Reduced ferredoxin + CO2 + 2 H+ (R03015, EC 1.2.7.12). Catalysed by formylmethanofuran dehydrogenase subunit A: KZJ38_24955; formylmethanofuran dehydrogenase subunit B: KZJ38_24960; formylmethanofuran dehydrogenase subunit C: KZJ38_24945.
- Formylmethanofuran <=> 5-Formyl-5,6,7,8-tetrahydromethanopterin. Formylmethanofuran + 5,6,7,8-Tetrahydromethanopterin <=> Methanofuran + 5-Formyl-5,6,7,8-tetrahydromethanopterin (R03390, EC 2.3.1.101). Catalysed by formylmethanofuran--tetrahydromethanopterin N-formyltransferase: fhcD (KZJ38_24950).

This pathway is Microbial metabolism in diverse environments - Paraburkholderia edwinii.
KEGG pathway pew01120
Class: Pathway map
